One subsystem of AGORA2 Acinetobacter baumannii AB 2008 15 70, a genome-scale metabolic model of Acinetobacter baumannii AB 2008 15 70, version 2.01: 3 reactions and 2 genes.

1. Guanine Phosphoribosyltransferase, EC 2.4.2.22, 2.4.2.7, 2.4.2.8
   Guanine + 5-Phospho-alpha-D-ribose 1-diphosphate => GMP + Diphosphate  (cytosol)
   Genes: B755_RS0116955
   Rhea 25427; KEGG R01229; MetaNetX MNXR100409

2. Hypoxanthine Phosphoribosyltransferase (Hypoxanthine), EC 2.4.2.8
   Hypoxanthine + 5-Phospho-alpha-D-ribose 1-diphosphate => IMP + Diphosphate  (cytosol)
   Genes: B755_RS0116955
   Rhea 17976; KEGG R01132; MetaNetX MNXR100752

3. uracil phosphoribosyltransferase, EC 2.4.2.9
   5-Phospho-alpha-D-ribose 1-diphosphate + uracil => Diphosphate + UMP  (cytosol)
   Genes: unknown gene and B755_RS0112975
   KEGG R00966; MetaNetX MNXR105142

Genes: B755_RS0116955, B755_RS0112975

Subsystem: Nucleotide salvage pathway